One subsystem of AGORA2 Shigella flexneri SFJ17B, a genome-scale metabolic model of Shigella flexneri SFJ17B, version 2.01: 181 reactions and 2 genes.

- 1-hydroxy S-ibuprofen-glucuronide + H2O → 1-hydroxy S-ibuprofen + D-glucuronate + H+ in the cytosol. 1-hydroxy S-ibuprofen beta-glucuronidase, encoded by 754092.3.1935_56.peg.
- 1-OH-midazolam-glucuronide + H2O → 1-OH-midazolam + D-glucuronate in the cytosol. 1-OH-midazolam-glucuronide beta-glucuronidase, encoded by 754092.3.1935_56.peg.
- 2-hydroxy-atorvastatin-acyl-glucuronide + H2O → 2-hydroxy-atorvastatin-acid / ortho-hydroxy-atorvastatin acid + D-glucuronate + H+ in the cytosol. 2-hydroxy-atorvastatin-acyl-glucuronide beta-glucuronidase, encoded by 754092.3.1935_56.peg.
- 2-hydroxy-atorvastatin-lactone-glucuronide + H2O → 2-hydroxy-atorvastatin-lactone / ortho-hydroxy-atorvastatin lactone + D-glucuronate in the cytosol. 2-hydroxy-atorvastatin-lactone-glucuronide beta-glucuronidase, encoded by 754092.3.1935_56.peg.
- 2-hydroxy S-ibuprofen-glucuronide + H2O → 2-hydroxy-S-ibuprofen + D-glucuronate + H+ in the cytosol. 2-hydroxy-S-ibuprofen beta-glucuronidase, encoded by 754092.3.1935_56.peg.
- 2-Hydroxy Carbamazepine Glucuronide + H2O → 2-Hydroxycarbamazepine + D-glucuronate in the cytosol. 2-Hydroxy Carbamazepine Glucuronide beta-glucuronidase, encoded by 754092.3.1935_56.peg.
- 2-Hydroxymetronidazole Glucuronide + H2O → 2-Hydroxymetronidazole + D-glucuronate in the cytosol. 2-Hydroxymetronidazole Glucuronide beta-glucuronidase, encoded by 754092.3.1935_56.peg.
- 3-hydroxy S-ibuprofen-glucuronide + H2O → 3-hydroxy S-ibuprofen + D-glucuronate + H+ in the cytosol. 3-hydroxy S-ibuprofen beta-glucuronidase, encoded by 754092.3.1935_56.peg.
- 3-Hydroxy Carbamazepine Glucuronide + H2O → 3-Hydroxycarbamazepine + D-glucuronate in the cytosol. 3-Hydroxy Carbamazepine Glucuronide beta-glucuronidase, encoded by 754092.3.1935_56.peg.
- 3-Hydroxydesloratadine Glucuronide + H2O → 3-Hydroxydesloratadine + D-glucuronate in the cytosol. 3-Hydroxydesloratadine Glucuronide beta-glucuronidase, encoded by 754092.3.1935_56.peg.
- 3-Hydroxy N-Desethylamiodarone Glucuronide (3-Hydroxy_MDEA_Glc) (M15) + H2O → 3-Hydroxy N-Desethylamiodarone (3-Hydroxy_MDEA) (M8) + D-glucuronate in the cytosol. 3-Hydroxy N-Desethylamiodarone Glucuronide (3-Hydroxy_MDEA_Glc) (M15) beta-glucuronidase, encoded by 754092.3.1935_56.peg.
- 3-Hydroxymorphinan O-Glucuronide + H2O → 3-Hydroxymorphinan + D-glucuronate in the cytosol. 3-Hydroxymorphinan O-Glucuronide beta-glucuronidase, encoded by 754092.3.1935_56.peg.
- 4-Dehydroxytempol 1-O-Glucuronide + H2O → 4-Dehydroxytempol + D-glucuronate + H+ in the cytosol. 4-Dehydroxytempol 1-O-Glucuronide beta-glucuronidase, encoded by 754092.3.1935_56.peg.
- 4-OH-midazolam-glucuronide + H2O → 4-OH-midazolam + D-glucuronate in the cytosol. 4-OH-midazolam-glucuronide beta-glucuronidase, encoded by 754092.3.1935_56.peg.
- 4-Hydroxydiclofenac Glucuronide + H2O → 4-Hydroxydiclofenac + D-glucuronate + H+ in the cytosol. 4-Hydroxydiclofenac Glucuronide beta-glucuronidase, encoded by 754092.3.1935_56.peg.
- 4-Hydroxybenzyl Ketoprofen Glucuronide + H2O → 4-Hydroxybenzyl Ketoprofen + D-glucuronate + H+ in the cytosol. 4-Hydroxybenzyl Ketoprofen Glucuronide beta-glucuronidase, encoded by 754092.3.1935_56.peg.
- 4-Hydroxy Levamisole Glucuronide + H2O → 4-Hydroxy Levamisole (M1) + D-glucuronate in the cytosol. 4-Hydroxy Levamisole Glucuronide beta-glucuronidase, encoded by 754092.3.1935_56.peg.
- 4-Hydroxymethamphetamine Glucuronide + H2O → 4-Hydroxymethamphetamine + D-glucuronate + H+ in the cytosol. 4-Hydroxymethamphetamine Glucuronide beta-glucuronidase, encoded by 754092.3.1935_56.peg.
- 4-Hydroxypropranolol Glucuronide + H2O → 4-Hydroxypropanolol + D-glucuronate in the cytosol. 4-Hydroxypropranolol Glucuronide beta-glucuronidase, encoded by 754092.3.1935_56.peg.
- 4-Hydroxy Triazolam Glucuronide + H2O → 4-Hydroxytriazolam + D-glucuronate in the cytosol. 4-Hydroxy Triazolam Glucuronide beta-glucuronidase, encoded by 754092.3.1935_56.peg.
- 4-Hydroxyvoriconazole Glucuronide + H2O → 4-Hydroxyvoriconazole + D-glucuronate + H+ in the cytosol. 4-Hydroxyvoriconazole Glucuronide beta-glucuronidase, encoded by 754092.3.1935_56.peg.
- 5,6-Dihydro-5-fluorouracil + NADP+ ⇌ 5-Fluorouracil + H+ + NADPH in the cytosol. Dihydrouracil Dehydrogenase (NADP) (5,6-dihydro-fluorouracil), encoded by 754092.3.2511_36.peg.
- 5-hydroxy-fluvastatin-glucuronide + H2O → 5-hydroxy-fluvastatin + D-glucuronate in the cytosol. 5-hydroxy-fluvastatin-glucuronide beta-glucuronidase, encoded by 754092.3.1935_56.peg.
- 5-Hydroxy-Sulfapyridine-O-Glucuronide + H2O → 5-Hydroxy-Sulfapyridine + D-glucuronate + H+ in the cytosol. 5-Hydroxy-Sulfapyridine-O-Glucuronide beta-glucuronidase, encoded by 754092.3.1935_56.peg.
- 6-beta-OH-gliclazide-glucuronide + H2O → 6-beta-OH-gliclazide + D-glucuronate in the cytosol. 6-beta-OH-gliclazide-glucuronide beta-glucuronidase, encoded by 754092.3.1935_56.peg.
- 6-hydroxy-fluvastatin-glucuronide + H2O → 6-hydroxy-fluvastatin + D-glucuronate in the cytosol. 6-hydroxy-fluvastatin-glucuronide beta-glucuronidase, encoded by 754092.3.1935_56.peg.
- 7-beta-OH-gliclazide-glucuronide + H2O → 7-beta-OH-gliclazide + D-glucuronate in the cytosol. 7-beta-OH-gliclazide beta-glucuronidase, encoded by 754092.3.1935_56.peg.
- 7-hydroxy-Efavirenz Glucuronide + H2O → 7-hydroxy-Efavirenz + D-glucuronate + H+ in the cytosol. 7-hydroxy-Efavirenz Glucuronide beta-glucuronidase, encoded by 754092.3.1935_56.peg.
- 8,14-Dihydroxyefavirenz Glucuronide + H2O → 8,14-Dihydroxyefavirenz + D-glucuronate + H+ in the cytosol. 8 14-Dihydroxyefavirenz Glucuronide beta-glucuronidase, encoded by 754092.3.1935_56.peg.
- 8-hydroxy-Efavirenz Glucuronide + H2O → 8-hydroxy-Efavirenz + D-glucuronate + H+ in the cytosol. 8-hydroxy-Efavirenz Glucuronide beta-glucuronidase, encoded by 754092.3.1935_56.peg.
- Acetaminophen glucuronide + H2O → acetaminophen/ paracetamol + D-glucuronate in the cytosol. Acetaminophen glucuronide beta-glucuronidase, encoded by 754092.3.1935_56.peg.
- Acetaminophen Glucuronide + H2O → acetaminophen/ paracetamol + D-glucuronate in the cytosol. Acetaminophen Glucuronide beta-glucuronidase, encoded by 754092.3.1935_56.peg.
- Acetyl 4-Aminobenzoylglycine Glucuronide + H2O → Acetyl 4-Aminobenzoylglycine + D-glucuronate in the cytosol. Acetyl 4-Aminobenzoylglycine Glucuronide beta-glucuronidase, encoded by 754092.3.1935_56.peg.
- O2 [periplasm] + R788 (Fostamatinib) [periplasm] → CO2 [periplasm] + H+ [cytosol] + phosphate [cytosol] + R406 [periplasm]. Glycerone Phosphate Phosphohydrolase (Fostamatinib), periplasmatic, no gene assigned.
- 4-Hydroxyalprazolam Glucuronide + H2O → 4-Hydroxyalprazolam + D-glucuronate in the cytosol. 4-Hydroxyalprazolam Glucuronide beta-glucuronidase, encoded by 754092.3.1935_56.peg.
- Alpha-Hydroxyalprazolam Glucuronide + H2O → Alpha-Hydroxyalprazolam + D-glucuronate in the cytosol. Alpha-Hydroxyalprazolam Glucuronide beta-glucuronidase, encoded by 754092.3.1935_56.peg.
- Desmethylalfentanil Glucuronide (AM14 Glucuronide) + H2O → Desmethylalfentanil (AM14) + D-glucuronate + H+ in the cytosol. Desmethylalfentanil Glucuronide (AM14 Glucuronide) beta-glucuronidase, encoded by 754092.3.1935_56.peg.
- AM1c-glucuronide (cyclosporine) + H2O → AM1c (cyclosporine) + D-glucuronate in the cytosol. AM1c-glucuronide (cyclosporine) beta-glucuronidase, encoded by 754092.3.1935_56.peg.
- N-(4-Hydroxyphenyl)Propanamide Glucuronide (AM5 Glucuronide) + H2O → N-(4-Hydroxyphenyl)Propanamide (AM5) + D-glucuronate + H+ in the cytosol. N-(4-Hydroxyphenyl)Propanamide Glucuronide (AM5 Glucuronide) beta-glucuronidase, encoded by 754092.3.1935_56.peg.
- Desmethylnoralfentanil Glucuronide (AM6 Glucuronide) + H2O → Desmethylnoralfentanil (AM6) + D-glucuronate + H+ in the cytosol. Desmethylnoralfentanil Glucuronide (AM6 Glucuronide) beta-glucuronidase, encoded by 754092.3.1935_56.peg.
- Carboxylamiodarone Glucuronide (M19) + H2O → Carboxylamiodarone (M12) + D-glucuronate + H+ in the cytosol. Carboxylamiodarone Glucuronide (M19) beta-glucuronidase, encoded by 754092.3.1935_56.peg.
- Amiodarone Glucuronide (M16) + H2O → Amiodarone + D-glucuronate + H+ in the cytosol. Amiodarone Glucuronide (M16) beta-glucuronidase, encoded by 754092.3.1935_56.peg.
- Amantadine M6 Glucuronide + H2O → Oxidation Product Of M3 M6 + D-glucuronate in the cytosol. Amantadine M6 Glucuronide beta-glucuronidase, encoded by 754092.3.1935_56.peg.
- 4-Aminobenzoylglycine Glucuronide + H2O → 4-Aminobenzoylglycine + D-glucuronate in the cytosol. 4-Aminobenzoylglycine Glucuronide beta-glucuronidase, encoded by 754092.3.1935_56.peg.
- atorvastatin-acyl-glucuronide / G2 → atorvastatin-lactone + D-glucuronate in the cytosol. atorvastatin-acyl-glucuronide / G2 beta-glucuronidase, encoded by 754092.3.1935_56.peg.
- atorvastatin-ether-glucuronide -G1 + 2 H2O → atorvastatin-acid + 2 D-glucuronate in the cytosol. atorvastatin-ether-glucuronide -G1 beta-glucuronidase, encoded by 754092.3.1935_56.peg.
- atorvastatin-lactone-ether-glucuronide / G3 + H2O → atorvastatin-lactone + D-glucuronate in the cytosol. atorvastatin-lactone-ether-glucuronide / G3 beta-glucuronidase, encoded by 754092.3.1935_56.peg.
- Bis-(P-Hydroxy-Phenyl)-Pyridyl-2-Methane Glucuronide + H2O → (Bis-(P-Hydroxyphenyl)-Pyridyl-2-Methane + D-glucuronate + H+ in the cytosol. Bis-(P-Hydroxy-Phenyl)-Pyridyl-2-Methane Glucuronide beta-glucuronidase, encoded by 754092.3.1935_56.peg.
- BILR M10 + H2O → BILR 355 + D-glucuronate + H+ in the cytosol. BILR M10 beta-glucuronidase, encoded by 754092.3.1935_56.peg.
- BILR M12 + H2O → BILR M7 + D-glucuronate + H+ in the cytosol. BILR M12 beta-glucuronidase, encoded by 754092.3.1935_56.peg.
- BILR M15 + H2O → BILR M14 + D-glucuronate + H+ in the cytosol. BILR M15 beta-glucuronidase, encoded by 754092.3.1935_56.peg.
- BILR M16 + H2O → BILR 355 + D-glucuronate + H+ in the cytosol. BILR M16 beta-glucuronidase, encoded by 754092.3.1935_56.peg.
- Bosentan Glucuronide + H2O → Bosentan + D-glucuronate + H+ in the cytosol. Bosentan Glucuronide beta-glucuronidase, encoded by 754092.3.1935_56.peg.
- Benzoic Acid Glucuronide + H2O → benzoate + D-glucuronate + H+ in the cytosol. Benzoic Acid Glucuronide beta-glucuronidase, encoded by 754092.3.1935_56.peg.
- Chloramphenicol [periplasm] + H+ [cytosol] + NADPH [cytosol] ⇌ H2O [cytosol] + NADP+ [cytosol] + Nitrosochloramphenicol [periplasm]. Chloramphenicol Microbiota nitroreduction, periplasmatic, no gene assigned.
- S-carboxy ibuprofen glucuronide + H2O → S-carboxy ibuprofen + D-glucuronate + H+ in the cytosol. S-carboxy ibuprofen beta-glucuronidase, encoded by 754092.3.1935_56.peg.
- Carbamazepine Glucuronide + H2O → Carbamazepine + D-glucuronate in the cytosol. Carbamazepine Glucuronide beta-glucuronidase, encoded by 754092.3.1935_56.peg.
- 4 H+ [cytosol] + 0.5 O2 [cytosol] + Ubiquinol-8 [cytosol] → H2O [cytosol] + 4 H+ [periplasm] + Ubiquinone-8 [cytosol]. Cytochrome Cbb3 oxidase (Ubiquinol), periplasmatic, no gene assigned.
- CD6168 Glucuronide + H2O → CD6168 + D-glucuronate + 2 H+ in the cytosol. CD6168 Glucuronide beta-glucuronidase, encoded by 754092.3.1935_56.peg.
- Chloramphenicol 3-Glucuronide + H2O → Chloramphenicol + D-glucuronate in the cytosol. Chloramphenicol 3-Glucuronide beta-glucuronidase, encoded by 754092.3.1935_56.peg.
- Carboxycelecoxib Glucuronide + H2O → Carboxycelecoxib + D-glucuronate + H+ in the cytosol. Carboxycelecoxib Glucuronide beta-glucuronidase, encoded by 754092.3.1935_56.peg.
- Celecoxib Glucuronide + H2O → Celecoxib + D-glucuronate in the cytosol. Celecoxib Glucuronide beta-glucuronidase, encoded by 754092.3.1935_56.peg.
- Clopidogrel Acyl-Beta-D-Glucuronide + H2O → Clopidogrel Carboxylic Acid + D-glucuronate in the cytosol. Clopidogrel Acyl-Beta-D-Glucuronide beta-glucuronidase, encoded by 754092.3.1935_56.peg.
- cerivastatin-M1-glucuronide + H2O → cerivastatin-M1 + D-glucuronate in the cytosol. cerivastatin-M1-glucuronide beta-glucuronidase, encoded by 754092.3.1935_56.peg.
- cerivastatin-M23-glucuronide + H2O → cerivastatin-M23 + D-glucuronate in the cytosol. cerivastatin-M23-glucuronide beta-glucuronidase, encoded by 754092.3.1935_56.peg.
- Clonazepam [periplasm] + 3 H+ [cytosol] + 3 NADPH [cytosol] ⇌ 7-Aminoclonazepam [periplasm] + 2 H2O [cytosol] + 3 NADP+ [cytosol]. Clonazepam Microbiota nitroreduction, periplasmatic, no gene assigned.
- Deaminated Amiodarone Glucuronide (M14) + H2O → Deaminated Amiodarone (M5) + D-glucuronate in the cytosol. Deaminated Amiodarone Glucuronide (M14) beta-glucuronidase, encoded by 754092.3.1935_56.peg.
- Diclofenac Acyl Glucuronide + H2O → Diclofenac + D-glucuronate + H+ in the cytosol. Diclofenac Acyl Glucuronide beta-glucuronidase, encoded by 754092.3.1935_56.peg.
- Di-N-Desethylamiodarone Glucuronide Conjugate (DDEA_Glc) + H2O → Di-N-Desethylamiodarone (DDEA) + D-glucuronate in the cytosol. Di-N-Desethylamiodarone Glucuronide Conjugate (DDEA_Glc) beta-glucuronidase, encoded by 754092.3.1935_56.peg.
- Desmethylastemozole Glucuronide + H2O → Desmethylastemizole + D-glucuronate in the cytosol. Desmethylastemozole Glucuronide beta-glucuronidase, encoded by 754092.3.1935_56.peg.
- Digoxin 16-Glucuronide + H2O → Digoxin + D-glucuronate + H+ in the cytosol. Digoxin 16-Glucuronide beta-glucuronidase, encoded by 754092.3.1935_56.peg.
- Deleobuvir Glucuronide + H2O → Deleobuvir + D-glucuronate + 2 H+ in the cytosol. Deleobuvir Glucuronide beta-glucuronidase, encoded by 754092.3.1935_56.peg.
- Donepezil Metabolite M11 + H2O → 6-O-Desmethyldonepezil + D-glucuronate in the cytosol. Donepezil Metabolite M11 beta-glucuronidase, encoded by 754092.3.1935_56.peg.
- Donepezil Metabolite M12 + H2O → 5-O-Desmethyl Donepezil + D-glucuronate in the cytosol. Donepezil Metabolite M12 beta-glucuronidase, encoded by 754092.3.1935_56.peg.
- Donepezil Metabolite M13 + H2O → Donepezil Metabolite M9 + D-glucuronate in the cytosol. Donepezil Metabolite M13 beta-glucuronidase, encoded by 754092.3.1935_56.peg.
- Donepezil Metabolite M14 + H2O → Donepezil Metabolite M9 + D-glucuronate in the cytosol. Donepezil Metabolite M14 beta-glucuronidase, encoded by 754092.3.1935_56.peg.
- Etravarine Dihydroxylated Glucuronide + H2O → Etravarine Dihydroxylated (M4, M5, M6) + D-glucuronate + H+ in the cytosol. Etravarine Dihydroxylated Glucuronide beta-glucuronidase, encoded by 754092.3.1935_56.peg.
- Dihydroxyvoriconazole Glucuronide + H2O → Dihydroxyvoriconazole + D-glucuronate + H+ in the cytosol. Dihydroxyvoriconazole Glucuronide beta-glucuronidase, encoded by 754092.3.1935_56.peg.
- Dextrorphan O-Glucuronide + H2O → Dextrorphan + D-glucuronate + H+ in the cytosol. Dextrorphan O-Glucuronide beta-glucuronidase, encoded by 754092.3.1935_56.peg.
- Efavirenz Glucuronide + H2O → Efavirenz + D-glucuronate + H+ in the cytosol. Efavirenz Glucuronide beta-glucuronidase, encoded by 754092.3.1935_56.peg.
- Eltrombopag Glucuronide (M2) + H2O → Eltrombopag + D-glucuronate + H+ in the cytosol. Eltrombopag Glucuronide (M2) beta-glucuronidase, encoded by 754092.3.1935_56.peg.
- Eltrombopag M4 (Glucuronide Conjugate) + H2O → D-glucuronate + H+ + Sb_Y (Intermediate Of M4) in the cytosol. Eltrombopag M4 (Glucuronide Conjugate) beta-glucuronidase, encoded by 754092.3.1935_56.peg.
- 17beta-estradiol 3-glucosiduronic acid + H2O → Estradiol c + D-glucuronate + H+ in the cytosol. Estradiol-17-glucuronide beta-glucuronidase, encoded by 754092.3.1935_56.peg.
- 16-Glucuronide-estriol + H2O → Estriol c + D-glucuronate + H+ in the cytosol. Estriol-16-glucuronide beta-glucuronidase, encoded by 754092.3.1935_56.peg.
- estrone 3-glucosiduronic acid + H2O → Estrone cytosol + D-glucuronate + H+ in the cytosol. Estrone-3-glucuronide beta-glucuronidase, encoded by 754092.3.1935_56.peg.
- Ezetimibe Glucuronide + H2O → Ezetimibe + D-glucuronate in the cytosol. Ezetimibe Glucuronide beta-glucuronidase, encoded by 754092.3.1935_56.peg.
- fluvstatin-glucuronide + H2O → fluvastatin + D-glucuronate in the cytosol. fluvstatin-glucuronide beta-glucuronidase, encoded by 754092.3.1935_56.peg.
- des-isopropyl-dihydro-fluvastatin-tetranor-glucuronide + H2O → des-isopropyl-dihydro-fluvastatin-tetranor + D-glucuronate in the cytosol. des-isopropyl-dihydro-fluvastatin-tetranor-glucuronide beta-glucuronidase, encoded by 754092.3.1935_56.peg.
- Galantamine Glucuronide + H2O → D-glucuronate + Galantamine in the cytosol. Galantamine Glucuronide beta-glucuronidase, encoded by 754092.3.1935_56.peg.
- Gemfibrozil 1-O-Beta-Glucuronide + H2O → D-glucuronate + Gemfibrozil + H+ in the cytosol. Gemfibrozil 1-O-Beta-Glucuronide beta-glucuronidase, encoded by 754092.3.1935_56.peg.
- M3 Glucuronide + H2O → D-glucuronate + Gemfibrozil M3 (Benzoic Acid Metabolite) + H+ in the cytosol. M3 Glucuronide beta-glucuronidase, encoded by 754092.3.1935_56.peg.
- M2 Glucuronide + H2O → D-glucuronate + Gemfibrozil M2 (Benzyl Alcohol Metabolite) + H+ in the cytosol. M2 Glucuronide beta-glucuronidase, encoded by 754092.3.1935_56.peg.
- M1 Glucuronide + H2O → D-glucuronate + Gemfibrozil M1 (4-Ring Hydroxylated Metabolite) + H+ in the cytosol. M1 Glucuronide beta-glucuronidase, encoded by 754092.3.1935_56.peg.
- glucuronide-thiomethyl-acetaminophen conjugate + H2O → D-glucuronate + thiomethyl-conjugate-acetaminophen in the cytosol. glucuronide-thiomethyl-acetaminophen conjugate beta-glucuronidase, encoded by 754092.3.1935_56.peg.
- ATP [cytosol] + H2O [cytosol] + potassium [periplasm] → ADP [cytosol] + H+ [periplasm] + potassium [cytosol] + phosphate [cytosol]. H+/K+ Gastric/Non-Gastric P-ATPase And ABC ATPase, periplasmatic (EC 3.6.3.10, 3.6.3.12), no gene assigned.
- H2O + Hesperetin 3,7-Diglucuronide → D-glucuronate + Hesperetin 7-O-Glucuronide (Aglycone Of Hesperidin) in the cytosol. Hesperetin 3 7-Diglucuronide beta-glucuronidase, encoded by 754092.3.1935_56.peg.
- H2O + Hesperetin 7-O-Glucuronide (Aglycone Of Hesperidin) → D-glucuronate + Hesperetin in the cytosol. Hesperetin 7-O-Glucuronide (Aglycone Of Hesperidin) beta-glucuronidase, encoded by 754092.3.1935_56.peg.
- H2O + Hesperetin 3,7-Diglucuronide → D-glucuronate + Hesperetin 3-O-Glucuronide (Aglycone Of Hesperidin) in the cytosol. Hesperetin 3 7-Diglucuronide beta-glucuronidase, encoded by 754092.3.1935_56.peg.
- H2O + Hesperetin 3-O-Glucuronide (Aglycone Of Hesperidin) → D-glucuronate + Hesperetin in the cytosol. Hesperetin 3-O-Glucuronide (Aglycone Of Hesperidin) beta-glucuronidase, encoded by 754092.3.1935_56.peg.
- H2O + Hesperetin 3-O-Glucuronide 7-Sulfate → D-glucuronate + H+ + Hesperetin 7-O-Sulfate in the cytosol. Hesperetin 3-O-Glucuronide 7-Sulfate beta-glucuronidase, encoded by 754092.3.1935_56.peg.
- H2O + Hesperetin 7-O-Glucuronide 3-Sulfate → D-glucuronate + H+ + Hesperetin 3-O-Sulfate in the cytosol. Hesperetin 7-O-Glucuronide 3-Sulfate beta-glucuronidase, encoded by 754092.3.1935_56.peg.
- H2O + ibuprofen acyl glucuronide → D-glucuronate + H+ + ibuprofen-S in the cytosol. ibuprofen acyl glucuronide beta-glucuronidase, encoded by 754092.3.1935_56.peg.
- H2O + Indomethacin Glucuronide → D-glucuronate + H+ + Indomethacin in the cytosol. Indomethacin Glucuronide beta-glucuronidase, encoded by 754092.3.1935_56.peg.
- H2O + Indanyl Glucuronide M1 → D-glucuronate + H+ + Indinavir in the cytosol. Indanyl Glucuronide M1 beta-glucuronidase, encoded by 754092.3.1935_56.peg.
- H2O + Isosorbide 5-Mononitrate 2-Beta-D-Glucuronide → D-glucuronate + Isosorbide 5-Mononitrate in the cytosol. Isosorbide 5-Mononitrate 2-Beta-D-Glucuronide beta-glucuronidase, encoded by 754092.3.1935_56.peg.
- H2O + Ketoprofen Glucuronide → D-glucuronate + H+ + Ketoprofen (2-(3-Benzoylphenyl)Propionic Acid) in the cytosol. Ketoprofen Glucuronide beta-glucuronidase, encoded by 754092.3.1935_56.peg.
- H2O + Losartan-N1-glucuronide → D-glucuronate + H+ + Losartan in the cytosol. Losartan-N1-glucuronide beta-glucuronidase, encoded by 754092.3.1935_56.peg.
- H2O + Losartan-M4 (glucuronide derivative) → D-glucuronate + H+ + Losartan-E3174/ losartan-M6 in the cytosol. Losartan-M4 (glucuronide derivative) beta-glucuronidase, encoded by 754092.3.1935_56.peg.
- H2O + Losartan-N2-glucuronide / Losartan-M7 → D-glucuronate + H+ + Losartan in the cytosol. Losartan-N2-glucuronide / Losartan-M7 beta-glucuronidase, encoded by 754092.3.1935_56.peg.
- H2O + Midazolam-Glucuronide → D-glucuronate + H+ + Midazolam in the cytosol. Midazolam-glucuronide beta-glucuronidase, encoded by 754092.3.1935_56.peg.
- H2O + Midazolam Glucuronide → D-glucuronate + Midazolam in the cytosol. Midazolam Glucuronide beta-glucuronidase, encoded by 754092.3.1935_56.peg.
- H2O + Misonidazole Glucuronide → D-glucuronate + Misonidazole in the cytosol. Misonidazole Glucuronide beta-glucuronidase, encoded by 754092.3.1935_56.peg.
- H2O + Morphine 3-Glucuronide → D-glucuronate + H+ + Morphine in the cytosol. Morphine 3-Glucuronide beta-glucuronidase, encoded by 754092.3.1935_56.peg.
- H2O + Morphine 6-Glucuronide → D-glucuronate + H+ + Morphine in the cytosol. Morphine 6-Glucuronide beta-glucuronidase, encoded by 754092.3.1935_56.peg.
- H2O + Metronidazole Beta-D-Glucuronide → D-glucuronate + Metronidazole in the cytosol. Metronidazole Beta-D-Glucuronide beta-glucuronidase, encoded by 754092.3.1935_56.peg.
- H2O + Nisoldipine (M5) Glucuronide → D-glucuronate + H+ + Nisoldipine (M5) in the cytosol. Nisoldipine (M5) Glucuronide beta-glucuronidase, encoded by 754092.3.1935_56.peg.
- H2O + H+ + Norverapamil Glucuronide → D-glucuronate + Norverapamil in the cytosol. Norverapamil Glucuronide beta-glucuronidase, encoded by 754092.3.1935_56.peg.
- Norverapamil [cytosol] → Norverapamil [periplasm]. beta-glucuronidase reaction product export Norverapamil, periplasmatic, no gene assigned.
- 3 H+ [periplasm] + 3 NADPH [cytosol] + Nitrazepam, Benzalin, Neozepam [periplasm] ⇌ 7-Amino Nitrozepam [periplasm] + 2 H2O [periplasm] + 3 NADP+ [cytosol]. Nitrazepam Microbiota nitroreduction, periplasmatic, no gene assigned.
- N-Hydroxylated Phenacetin Glucuronide + H2O → N-Hydroxylated Phenacetin + D-glucuronate in the cytosol. N-Hydroxylated Phenacetin Glucuronide beta-glucuronidase, encoded by 754092.3.1935_56.peg.
- H2O + O-Desmethylepigalantamine Glucuronide → D-glucuronate + O-Desmethylepigalantamine in the cytosol. O-Desmethylepigalantamine Glucuronide beta-glucuronidase, encoded by 754092.3.1935_56.peg.
- H2O + O-Desmethylgalantamine Glucuronide → D-glucuronate + O-Desmethylgalantamine in the cytosol. O-Desmethylgalantamine Glucuronide beta-glucuronidase, encoded by 754092.3.1935_56.peg.
- H2O + Etravarine Monohydroxylated Glucuronide (M7) → D-glucuronate + H+ + Etravarine Monohydroxylated (M1, M2, M3) in the cytosol. Etravarine Monohydroxylated Glucuronide (M7) beta-glucuronidase, encoded by 754092.3.1935_56.peg.
- H2O + Phenobarbital O-Glucuronide → D-glucuronate + P-Hydroxyphenobarbital in the cytosol. Phenobarbital O-Glucuronide beta-glucuronidase, encoded by 754092.3.1935_56.peg.
- H2O + 3-(3-Hydroxyphenyl)Propionate Glucuronide → D-glucuronate + p-hydroxyphenylpropionic acid in the cytosol. 3-(3-Hydroxyphenyl)Propionate Glucuronide beta-glucuronidase, encoded by 754092.3.1935_56.peg.
- H2O + Phenacetin Glucuronide → N-Hydroxylated Phenacetin + D-glucuronate in the cytosol. Phenacetin Glucuronide beta-glucuronidase, encoded by 754092.3.1935_56.peg.
- H2O + Probenecid Acyl Beta-D-Glucuronide → D-glucuronate + H+ + Probenecid in the cytosol. Probenecid Acyl Beta-D-Glucuronide beta-glucuronidase, encoded by 754092.3.1935_56.peg.
- H2O + Prontosil Glucuronide → D-glucuronate + Prontosil in the cytosol. Prontosil Glucuronide beta-glucuronidase, encoded by 754092.3.1935_56.peg.
- H2O + Propranolol Glucuronide → D-glucuronate + Propranolol in the cytosol. Propranolol Glucuronide beta-glucuronidase, encoded by 754092.3.1935_56.peg.
- H2O + Paroxetine Mii Glucuronide → D-glucuronate + H+ + Paroxetine Mii in the cytosol. Paroxetine Mii Glucuronide beta-glucuronidase, encoded by 754092.3.1935_56.peg.
- H2O + Paroxetine Mi Glucuronide → D-glucuronate + H+ + Paroxetine Mi in the cytosol. Paroxetine Mi Glucuronide beta-glucuronidase, encoded by 754092.3.1935_56.peg.
- 2 H2O + pitavastatin-glucuronide → 2 D-glucuronate + 2 H+ + pitavastatin in the cytosol. pitavastatin-glucuronide beta-glucuronidase, encoded by 754092.3.1935_56.peg.
- H2O + pravastatin glucuronide → D-glucuronate + pravastatin in the cytosol. pravastatin glucuronide beta-glucuronidase, encoded by 754092.3.1935_56.peg.
- H2O + Lactam N-Glucuronide Of R406 → D-glucuronate + H+ + R406 in the cytosol. Lactam N-Glucuronide Of R406 beta-glucuronidase, encoded by 754092.3.1935_56.peg.
- H2O + Glucuronide R529 → D-glucuronate + H+ + R529 in the cytosol. Glucuronide R529 beta-glucuronidase, encoded by 754092.3.1935_56.peg.
- H2O + regorafenib-N-ß-glucuronide → D-glucuronate + H+ + Regorafenib in the cytosol. Regorafenib-glucuronide beta-glucuronidase, encoded by 754092.3.1935_56.peg.
- H2O + Repaglinide Acyl-Beta-D-Glucuronide → D-glucuronate + H+ + Repaglinide in the cytosol. Repaglinide Acyl-Beta-D-Glucuronide beta-glucuronidase, encoded by 754092.3.1935_56.peg.
- H2O + SKF 104557 Carbamyl Glucuronide → CO2 + D-glucuronate + H+ + SKF 104557 (N-Despropyl Ropinirole) in the cytosol. SKF 104557 Carbamyl Glucuronide beta-glucuronidase, encoded by 754092.3.1935_56.peg.
- H2O + SKF 96990 Glucuronide → D-glucuronate + SKF 96990 in the cytosol. SKF 96990 Glucuronide beta-glucuronidase, encoded by 754092.3.1935_56.peg.
- H2O + SKF 89124 Glucuronide → D-glucuronate + Hydroxy Ropinirole in the cytosol. SKF 89124 Glucuronide beta-glucuronidase, encoded by 754092.3.1935_56.peg.
- 2 H2O + rosuvastatin-glucuronide → 2 D-glucuronate + 2 H+ + rosuvastatin in the cytosol. rosuvastatin-glucuronide beta-glucuronidase, encoded by 754092.3.1935_56.peg.
- R-6-Hydroxywarfarin Glucuronate + H2O → R-6-Hydroxywarfarin + D-glucuronate + 2 H+ in the cytosol. R-6-Hydroxywarfarin Glucuronate beta-glucuronidase, encoded by 754092.3.1935_56.peg.
- R-7-Hydroxy Warfarin Glucuronate + H2O → R-7-Hydroxywarfarin + D-glucuronate + 2 H+ in the cytosol. R-7-Hydroxy Warfarin Glucuronate beta-glucuronidase, encoded by 754092.3.1935_56.peg.
- R-8-Hydroxywarfarin Glucuronate + H2O → R-8-Hydroxywarfarin + D-glucuronate + 2 H+ in the cytosol. R-8-Hydroxywarfarin Glucuronate beta-glucuronidase, encoded by 754092.3.1935_56.peg.
- H2O + SCH 488128 → Ezetimibe + D-glucuronate in the cytosol. SCH 488128 beta-glucuronidase, encoded by 754092.3.1935_56.peg.
- H2O + SCH 57871 Glucuronide → D-glucuronate + SCH 57871 in the cytosol. SCH 57871 Glucuronide beta-glucuronidase, encoded by 754092.3.1935_56.peg.
- 2-Demethylmenaquinol 8 [cytosol] + selenate [periplasm] → 2-Demethylmenaquinone 8 [cytosol] + H2O [periplasm] + selenite [periplasm]. Selenate reductase (2-demethylmenaquinone), periplasmatic, no gene assigned.
- Menaquinol 8 [cytosol] + selenate [periplasm] → H2O [periplasm] + Menaquinone 8 [cytosol] + selenite [periplasm]. Selenate reductase (Menaquinol), periplasmatic, no gene assigned.
- H2O + Nw 1689 Acyl Glucuronide → D-glucuronate + H+ + Nw 1689 (N-Dealkylated Safinamide) in the cytosol. Nw 1689 Acyl Glucuronide beta-glucuronidase, encoded by 754092.3.1935_56.peg.
- H2O + Sulfathiazole Glucuronide → D-glucuronate + Sulfathiazole in the cytosol. Sulfathiazole Glucuronide beta-glucuronidase, encoded by 754092.3.1935_56.peg.
- H2O + simvastatin-acyl-glucuronide → D-glucuronate + H+ + simvastatin dihydroxy acid form in the cytosol. simvastatin-acyl-glucuronide beta-glucuronidase, encoded by 754092.3.1935_56.peg.
- H2O + 2-Sulfamoylacetylphenol Glucuronide → D-glucuronate + H+ + 2-Sulfamoylacetylphenol in the cytosol. 2-Sulfamoylacetylphenol Glucuronide beta-glucuronidase, encoded by 754092.3.1935_56.peg.
- H2O + SN38 glucuronide → D-glucuronate + H+ + SN-38 in the cytosol. SN38 glucuronide beta-glucuronidase, encoded by 754092.3.1935_56.peg.
- H2O + Sulfinpyrazone Glucuronide → D-glucuronate + Sulfinpyrazone in the cytosol. Sulfinpyrazone Glucuronide beta-glucuronidase, encoded by 754092.3.1935_56.peg.
- H2O + Sulfinpyrazone Sulfone Glucuronide → D-glucuronate + Sulfinpyrazone Sulfone in the cytosol. Sulfinpyrazone Sulfone Glucuronide beta-glucuronidase, encoded by 754092.3.1935_56.peg.
- H2O + Sitagliptin M3 (Ether Glucuronide Conjugate Of A Hydroxylated Derivative) → D-glucuronate + Sitagliptin in the cytosol. Sitagliptin M3 (Ether Glucuronide Conjugate Of A Hydroxylated Derivative) beta-glucuronidase, encoded by 754092.3.1935_56.peg.
- H2O + H+ + Sitagliptin M4 (N-Carbomyl Glucuronide Conjugate) → CO2 + D-glucuronate + Sitagliptin in the cytosol. Sitagliptin M4 (N-Carbomyl Glucuronide Conjugate) beta-glucuronidase, encoded by 754092.3.1935_56.peg.
- S-4-Hydroxywarfarin Glucuronate + H2O → S-4-Hydroxywarfarin + D-glucuronate + 2 H+ in the cytosol. S-4-Hydroxywarfarin Glucuronate beta-glucuronidase, encoded by 754092.3.1935_56.peg.
- S-6-Hydroxywarfarin Glucuronate + H2O → S-6-Hydroxywarfarin + D-glucuronate + 2 H+ in the cytosol. S-6-Hydroxywarfarin Glucuronate beta-glucuronidase, encoded by 754092.3.1935_56.peg.
- H2O + N-(2-Methyl-3-Chlorophenyl)-Anthranilic Acid → D-glucuronate + H+ + Tolfenamic Acid in the cytosol. N-(2-Methyl-3-Chlorophenyl)-Anthranilic Acid beta-glucuronidase, encoded by 754092.3.1935_56.peg.
- H2O + Troglitazone Glucuronide → D-glucuronate + Troglitazone in the cytosol. Troglitazone Glucuronide beta-glucuronidase, encoded by 754092.3.1935_56.peg.
- 2 H+ [periplasm] + NADH [cytosol] + NADP+ [cytosol] → 2 H+ [cytosol] + NAD+ [cytosol] + NADPH [cytosol]. NAD(P) transhydrogenase, periplasmatic (EC 1.6.1.1), no gene assigned.
- H2O + N-(2-Hydroxymethyl-3-Chlorophenyl)-Anthranilic Acid → D-glucuronate + H+ + Tolfenamic Acid 2 in the cytosol. N-(2-Hydroxymethyl-3-Chlorophenyl)-Anthranilic Acid beta-glucuronidase, encoded by 754092.3.1935_56.peg.
- H2O + N-(2-Hydroxymethyl-3-Chloro-4-Hydroxyphenyl)-Anthranilic Acid → D-glucuronate + H+ + Tolfenamic Acid 2A in the cytosol. N-(2-Hydroxymethyl-3-Chloro-4-Hydroxyphenyl)-Anthranilic Acid beta-glucuronidase, encoded by 754092.3.1935_56.peg.
- H2O + N-(2-Formyl-3-Chlorophenyl) Anthranilic Acid → D-glucuronate + H+ + Tolfenamic Acid 3 in the cytosol. N-(2-Formyl-3-Chlorophenyl) Anthranilic Acid beta-glucuronidase, encoded by 754092.3.1935_56.peg.
- H2O + Tolfenamic Acid M4A → D-glucuronate + H+ + Tolfenamic Acid 1A in the cytosol. Tolfenamic Acid M4A beta-glucuronidase, encoded by 754092.3.1935_56.peg.
- H2O + N-(2-Methyl-3- Chloro-4-Hydroxyphenyl)-Anthranilic Acid → D-glucuronate + H+ + Tolfenamic Acid 1A in the cytosol. N-(2-Methyl-3- Chloro-4-Hydroxyphenyl)-Anthranilic Acid beta-glucuronidase, encoded by 754092.3.1935_56.peg.
- H2O + Tolfenamic Acid M5A → D-glucuronate + Tolfenamic Acid 1B in the cytosol. Tolfenamic Acid M5A beta-glucuronidase, encoded by 754092.3.1935_56.peg.
- H2O + Tolfenamic Acid M5B → D-glucuronate + N-(2-Methyl-3-Chloro-5-Hydroxyphenyl)-Anthranilic Acid in the cytosol. Tolfenamic Acid M5B beta-glucuronidase, encoded by 754092.3.1935_56.peg.
- H2O + N-(2-Methyl-3-Chloro-5-Hydroxyphenyl)-Anthranilic Acid → D-glucuronate + H+ + Tolfenamic Acid 1B in the cytosol. N-(2-Methyl-3-Chloro-5-Hydroxyphenyl)-Anthranilic Acid beta-glucuronidase, encoded by 754092.3.1935_56.peg.
- H2O + N-(2-Carboxy-3-Chlorophenyl)-Anthranilic Acid → D-glucuronate + H+ + Tolfenamic Acid 4 in the cytosol. N-(2-Carboxy-3-Chlorophenyl)-Anthranilic Acid beta-glucuronidase, encoded by 754092.3.1935_56.peg.
- H2O + N-(2-Methyl-3-Chloro-4-Metoxyphenyl)-Anthranilic Acid → D-glucuronate + H+ + Tolfenamic Acid 1X in the cytosol. N-(2-Methyl-3-Chloro-4-Metoxyphenyl)-Anthranilic Acid beta-glucuronidase, encoded by 754092.3.1935_56.peg.
- H2O + Telmisartan Glucuronide → D-glucuronate + H+ + Telmisartan in the cytosol. Telmisartan Glucuronide beta-glucuronidase, encoded by 754092.3.1935_56.peg.
- H2O + Tolcapone N-Acetyl Amino Glucuronide → D-glucuronate + Tolcapone N-Acetyl Amino Metabolite in the cytosol. Tolcapone N-Acetyl Amino Glucuronide beta-glucuronidase, encoded by 754092.3.1935_56.peg.
- H2O + Tolcapone Amine Glucuronide → D-glucuronate + Tolcapone Amine Derivative in the cytosol. Tolcapone Amine Glucuronide beta-glucuronidase, encoded by 754092.3.1935_56.peg.
- H2O + Tolcapone 3-Beta-D-Glucuronide → D-glucuronate + Tolcapone in the cytosol. Tolcapone 3-Beta-D-Glucuronide beta-glucuronidase, encoded by 754092.3.1935_56.peg.
- H2O + Tempol 1-O-Glucuronide And 4-O-Glucoside → D-glucuronate + H+ + Tempol 4-O-Glucoside in the cytosol. Tempol 1-O-Glucuronide And 4-O-Glucoside beta-glucuronidase, encoded by 754092.3.1935_56.peg.
- H2O + Tempol 4-O-Glucuronide → D-glucuronate + H+ + Tempol Hydroxylamine in the cytosol. Tempol 4-O-Glucuronide beta-glucuronidase, encoded by 754092.3.1935_56.peg.
- H2O + thiomethyl-sulphoxide-acetaminophen-glucuronide → D-glucuronate + thiomethyl-sulphoxide-conjugate-acetaminophen in the cytosol. thiomethyl-sulphoxide-acetaminophen-glucuronide beta-glucuronidase, encoded by 754092.3.1935_56.peg.
- 2 S-Adenosyl-L-homocysteine + Eltrombopag M3 (Glucuronide Conjugate) + 4 H+ + 2 NADH → 2 S-Adenosyl-L-methionine + D-glucuronate + 2 NAD+ + Sb-611855 (Intermediate Of M3) in the cytosol. Eltrombopag M3 (Glucuronide Conjugate) beta-glucuronidase, encoded by 754092.3.1935_56.peg.
- S-Adenosyl-L-methionine + glucuronide-conjugate of 3-methoxy-acetaminophen + H2O → 3-methoxy-acetaminophen + S-Adenosyl-L-homocysteine + D-glucuronate + H+ in the cytosol. glucuronide-conjugate of 3-methoxy-acetaminophen beta-glucuronidase, encoded by 754092.3.1935_56.peg.

Genes: 754092.3.1935_56.peg, 754092.3.2511_36.peg

Subsystem: Drug metabolism